Membrane Lipid Metabolism in Achromobacter xylosoxidans
Subsystem of Achromobacter xylosoxidans GCA_001299265.1 (cristalzucsd/Achromobacter_xylosoxidans), a genome-scale metabolic model of Achromobacter xylosoxidans. It holds 43 reactions and 39 genes.
The model file names no subsystems; reactions are grouped by the subsystem or pathway that their identifiers have in BiGG, VMH, KEGG or MetaCyc, so a group may be only a fragment of its pathway.

1. Acyl-CoA dehydrogenase (octadecanoyl-CoA) (ACOAD8f)
   Stearoyl-CoA (n-C18:0CoA) + Flavin adenine dinucleotide oxidized <=> Flavin adenine dinucleotide reduced + Trans-Octadec-2-enoyl-CoA  (cytoplasm)
   Genes: G_CUJ07128__46__1

2. 3-hydroxyacyl-CoA dehydratase (3-hydroxyoctadecanoyl-CoA) (ECOAH8), EC 4.2.1.134, 4.2.1.17
   (S)-3-Hydroxyoctadecanoyl-CoA <=> Trans-Octadec-2-enoyl-CoA + H2O  (cytoplasm)
   Genes: G_CUJ13229__46__1 or G_CUJ13166__46__1 or G_CUJ08756__46__1 or G_CUJ02540__46__1 or G_CUI88792__46__1 or G_CUJ30071__46__1 or G_CUI54578__46__1 or G_CUI47693__46__1 or G_CUJ07160__46__1 or G_CUJ07444__46__1 or G_CUI69402__46__1

3. 3-cis-2-trans-enoyl-CoA isomerase (CTECOAI8), EC 5.3.3.8
   Octadecenoyl-CoA (n-C18:1CoA) <=> Trans-Octadec-2-enoyl-CoA  (cytoplasm)
   Genes: G_CUJ07160__46__1

4. Acyl-CoA dehydrogenase (dodecanoyl-CoA) (ACOAD5f), EC 1.3.99.3, 1.3.99.-, 1.3.3.6, 1.3.8.8, 1.3.8.7
   Dodecanoyl-CoA (n-C12:0CoA) + Flavin adenine dinucleotide oxidized <=> Flavin adenine dinucleotide reduced + Trans-Dodec-2-enoyl-CoA  (cytoplasm)
   Genes: G_CUI88826__46__1 or G_CUI54536__46__1 or G_CUJ57950__46__1

5. 3-hydroxyacyl-CoA dehydratase (3-hydroxydodecanoyl-CoA) (ECOAH5), EC 4.2.1.17, 4.2.1.74
   (S)-3-Hydroxydodecanoyl-CoA <=> H2O + Trans-Dodec-2-enoyl-CoA  (cytoplasm)
   Genes: G_CUJ13229__46__1 or G_CUJ13166__46__1 or G_CUJ08756__46__1 or G_CUJ02540__46__1 or G_CUI88792__46__1 or G_CUJ30071__46__1 or G_CUI54578__46__1 or G_CUI47693__46__1 or G_CUJ07160__46__1 or G_CUJ07444__46__1 or G_CUI69402__46__1

6. Acyl-CoA dehydrogenase (octanoyl-CoA) (ACOAD3f), EC 1.3.99.3, 1.3.99.-, 1.3.3.6, 1.3.8.8, 1.3.8.7
   Octanoyl-CoA (n-C8:0CoA) + Flavin adenine dinucleotide oxidized <=> Flavin adenine dinucleotide reduced + Trans-Oct-2-enoyl-CoA  (cytoplasm)
   Genes: G_CUI88826__46__1 or G_CUI54536__46__1 or G_CUJ57950__46__1

7. 3-hydroxyacyl-CoA dehydratase (3-hydroxyoctanoyl-CoA) (ECOAH3), EC 4.2.1.17, 4.2.1.74
   (S)-3-Hydroxyoctanoyl-CoA <=> H2O + Trans-Oct-2-enoyl-CoA  (cytoplasm)
   Genes: G_CUJ13229__46__1 or G_CUJ13166__46__1 or G_CUJ13166__46__1 or G_CUJ08756__46__1 or G_CUJ08756__46__1 or G_CUJ08756__46__1 or G_CUJ30071__46__1 or G_CUJ30071__46__1 or G_CUI54578__46__1 or G_CUJ07160__46__1 or G_CUJ07188__46__1 or G_CUJ07444__46__1 or G_CUI69402__46__1

8. Acyl-CoA dehydrogenase (hexanoyl-CoA) (ACOAD2f), EC 1.3.99.3
   Hexanoyl-CoA (n-C6:0CoA) + Flavin adenine dinucleotide oxidized <=> Flavin adenine dinucleotide reduced + Trans-Hex-2-enoyl-CoA  (cytoplasm)
   Genes: G_CUJ07128__46__1

9. 3-hydroxyacyl-CoA dehydratase (3-hydroxyhexanoyl-CoA) (ECOAH2), EC 4.2.1.17, 4.2.1.74
   (S)-3-Hydroxyhexanoyl-CoA <=> Trans-Hex-2-enoyl-CoA + H2O  (cytoplasm)
   Genes: G_CUJ13229__46__1 or G_CUJ13166__46__1 or G_CUJ13166__46__1 or G_CUJ08756__46__1 or G_CUJ08756__46__1 or G_CUJ08756__46__1 or G_CUJ30071__46__1 or G_CUJ30071__46__1 or G_CUI54578__46__1 or G_CUJ07160__46__1 or G_CUJ07188__46__1 or G_CUJ07444__46__1 or G_CUI69402__46__1

10. Acyl-CoA dehydrogenase (decanoyl-CoA) (ACOAD4f), EC 1.3.99.3
   Decanoyl-CoA (n-C10:0CoA) + Flavin adenine dinucleotide oxidized <=> Flavin adenine dinucleotide reduced + Trans-Dec-2-enoyl-CoA  (cytoplasm)
   Genes: G_CUJ07128__46__1

11. 3-hydroxyacyl-CoA dehydratase (3-hydroxydecanoyl-CoA) (ECOAH4), EC 4.2.1.17, 4.2.1.74
   (S)-3-Hydroxydecanoyl-CoA <=> Trans-Dec-2-enoyl-CoA + H2O  (cytoplasm)

12. Acyl-CoA dehydrogenase (tetradecanoyl-CoA) (ACOAD6f), EC 1.3.99.3, 1.3.8.9, 1.3.99.-, 1.3.3.6, 1.3.8.8, 1.3.8.7
   Tetradecanoyl-CoA (n-C14:0CoA) + Flavin adenine dinucleotide oxidized <=> Flavin adenine dinucleotide reduced + Trans-Tetradec-2-enoyl-CoA  (cytoplasm)
   Genes: G_CUI88826__46__1 or G_CUI54536__46__1 or G_CUJ57950__46__1

13. 3-hydroxyacyl-CoA dehydratase (3-hydroxytetradecanoyl-CoA) (ECOAH6), EC 4.2.1.17, 4.2.1.74
   (S)-3-Hydroxytetradecanoyl-CoA <=> H2O + Trans-Tetradec-2-enoyl-CoA  (cytoplasm)

14. 3-cis-2-trans-enoyl-CoA isomerase (CTECOAI6), EC 5.3.3.8
   Tetradecenoyl-CoA (n-C14:1CoA) <=> Trans-Tetradec-2-enoyl-CoA  (cytoplasm)
   Genes: G_CUJ07160__46__1

15. 3-hydroxyacyl-CoA dehydrogenase (3-oxooctadecanoyl-CoA), peroxisomal (HACD8), EC 1.1.1.35
   H+ + 3-Oxooctadecanoyl-CoA + Nicotinamide adenine dinucleotide - reduced <=> (S)-3-Hydroxyoctadecanoyl-CoA + Nicotinamide adenine dinucleotide  (cytoplasm)
   Genes: G_CUJ13030__46__1 or G_CUJ30406__46__1 or G_CUJ07188__46__1 or G_CUJ57488__46__1

16. Acetyl-CoA acyltransferase (hexadecanoyl-CoA), (r) (ACACT8r)
   3-Oxooctadecanoyl-CoA + Coenzyme A <=> Acetyl-CoA + Palmitoyl-CoA (n-C16:0CoA)  (cytoplasm)
   Genes: G_CUJ07142__46__1 or G_CUI45724__46__1

17. Acetyl-CoA carboxylase (ACCOAC), EC 6.4.1.2
   Acetyl-CoA + ATP + Bicarbonate => H+ + ADP + Phosphate + Malonyl CoA  (cytoplasm)
   Genes: (G_CUI79940__46__1 and G_CUJ37739__46__1) or G_CUJ32654__46__1 or G_CUJ45784__46__1

18. Malonyl-CoA-ACP transacylase (MCOATA), EC 2.3.1.85, 2.3.1.86, 2.3.1.0, 2.3.1.39, 2.3.1.-
   Malonyl CoA + Acyl carrier protein <=> Malonyl-[acyl-carrier protein] + Coenzyme A  (cytoplasm)
   Genes: G_CUI79664__46__1

19. Beta-ketoacyl-ACP synthase (KAS14), EC 2.3.1.180, 2.3.1.85, 2.3.1.86, 2.3.1.179, 2.3.1.-, 2.3.1.41
   H+ + Acetyl-ACP + Malonyl-[acyl-carrier protein] => Acetoacetyl-ACP + CO2 + Acyl carrier protein  (cytoplasm)
   Genes: G_CUI79611__46__1

20. Acetyl-CoA ACP transacylase (ACOATA), EC 2.3.1.180, 2.3.1.85, 2.3.1.86, 2.3.1.179, 2.3.1.-, 2.3.1.38, 2.3.1.41
   Acetyl-CoA + Acyl carrier protein <=> Acetyl-ACP + Coenzyme A  (cytoplasm)
   Genes: G_CUI79611__46__1 or G_CUI79678__46__1 or G_CUJ54979__46__1

21. Malonyl-ACP decarboxylase (MACPD), EC 4.1.1.87
   H+ + Malonyl-[acyl-carrier protein] => Acetyl-ACP + CO2  (cytoplasm)
   Genes: G_CUI79611__46__1

22. Beta-ketoacyl-ACP synthase (2) (KAS15), EC 2.3.1.180
   H+ + Acetyl-CoA + Malonyl-[acyl-carrier protein] => Acetoacetyl-ACP + Coenzyme A + CO2  (cytoplasm)
   Genes: G_CUI79678__46__1

23. Acetyl-CoA C-acyltransferase (tetradecanoyl-CoA) (r) (ACACT7r), EC 2.3.1.9, 2.3.1.16, 2.3.1.155
   Acetyl-CoA + Tetradecanoyl-CoA (n-C14:0CoA) <=> 3-Oxohexadecanoyl-CoA + Coenzyme A  (cytoplasm)
   Genes: G_CUJ56751__46__1 or G_CUJ29240__46__1 or G_CUI54559__46__1 or G_CUI42530__46__1 or G_CUI42382__46__1 or G_CUJ07142__46__1 or G_CUJ07200__46__1 or G_CUJ57958__46__1 or G_CUI45724__46__1

24. 3-hydroxyacyl-CoA dehydrogenase (3-oxohexadecanoyl-CoA) (HACD7), EC 1.1.1.35, 1.1.1.211
   3-Oxohexadecanoyl-CoA + H+ + Nicotinamide adenine dinucleotide - reduced <=> Nicotinamide adenine dinucleotide + (S)-3-Hydroxyhexadecanoyl-CoA  (cytoplasm)
   Genes: G_CUJ13030__46__1 or G_CUJ30406__46__1 or G_CUI54578__46__1 or G_CUI54578__46__1 or G_CUJ07188__46__1 or G_CUJ57488__46__1

25. 3-hydroxyacyl-CoA dehydratase (3-hydroxyhexadecanoyl-CoA) (ECOAH7), EC 4.2.1.17, 4.2.1.74
   (S)-3-Hydroxyhexadecanoyl-CoA <=> H2O + Trans-Hexadec-2-enoyl-CoA  (cytoplasm)
   Genes: G_CUJ07160__46__1

26. Acyl-CoA dehydrogenase (hexadecanoyl-CoA) (ACOAD7f), EC 1.3.99.3, 1.3.8.9, 1.3.99.-, 1.3.3.6, 1.3.8.8, 1.3.8.7
   Palmitoyl-CoA (n-C16:0CoA) + Flavin adenine dinucleotide oxidized <=> Flavin adenine dinucleotide reduced + Trans-Hexadec-2-enoyl-CoA  (cytoplasm)
   Genes: G_CUI88826__46__1 or G_CUI54536__46__1 or G_CUJ57950__46__1

27. 3-cis-2-trans-enoyl-CoA isomerase (CTECOAI7), EC 5.3.3.8
   Hexadecenoyl-CoA (n-C16:1CoA) <=> Trans-Hexadec-2-enoyl-CoA  (cytoplasm)
   Genes: G_CUJ07160__46__1

28. Acetyl-CoA C-acyltransferase (butanoyl-CoA) (r) (ACACT2r), EC 2.3.1.9, 2.3.1.16
   Acetyl-CoA + Butanoyl-CoA <=> 3-Oxohexanoyl-CoA + Coenzyme A  (cytoplasm)
   Genes: G_CUJ56751__46__1 or G_CUJ29240__46__1 or G_CUI54559__46__1 or G_CUI42530__46__1 or G_CUI42382__46__1 or G_CUJ07142__46__1 or G_CUJ07200__46__1 or G_CUJ57958__46__1 or G_CUI45724__46__1

29. 3-hydroxyacyl-CoA dehydrogenase (3-oxohexanoyl-CoA) (HACD2), EC 1.1.1.35, 1.1.1.211
   H+ + 3-Oxohexanoyl-CoA + Nicotinamide adenine dinucleotide - reduced <=> Nicotinamide adenine dinucleotide + (S)-3-Hydroxyhexanoyl-CoA  (cytoplasm)
   Genes: G_CUJ13030__46__1 or G_CUJ30406__46__1 or G_CUJ07188__46__1 or G_CUJ57488__46__1

30. Acetyl-CoA C-acyltransferase (hexanoyl-CoA) (r) (ACACT3r), EC 2.3.1.9
   Acetyl-CoA + Hexanoyl-CoA (n-C6:0CoA) <=> 3-Oxooctanoyl-CoA + Coenzyme A  (cytoplasm)
   Genes: G_CUI45724__46__1

31. 3-hydroxyacyl-CoA dehydrogenase (3-oxooctanoyl-CoA) (HACD3), EC 1.1.1.35, 1.1.1.211
   H+ + 3-Oxooctanoyl-CoA + Nicotinamide adenine dinucleotide - reduced <=> Nicotinamide adenine dinucleotide + (S)-3-Hydroxyoctanoyl-CoA  (cytoplasm)
   Genes: G_CUJ13030__46__1 or G_CUJ30406__46__1 or G_CUI54578__46__1 or G_CUJ07160__46__1 or G_CUJ07188__46__1 or G_CUJ57488__46__1

32. Acetyl-CoA C-acyltransferase (octanoyl-CoA) (r) (ACACT4r), EC 2.3.1.9, 2.3.1.16
   Acetyl-CoA + Octanoyl-CoA (n-C8:0CoA) <=> 3-Oxodecanoyl-CoA + Coenzyme A  (cytoplasm)
   Genes: G_CUJ56751__46__1 or G_CUJ29240__46__1 or G_CUI54559__46__1 or G_CUI42530__46__1 or G_CUI42382__46__1 or G_CUJ07142__46__1 or G_CUJ07200__46__1 or G_CUJ57958__46__1 or G_CUI45724__46__1

33. 3-hydroxyacyl-CoA dehydrogenase (3-oxodecanoyl-CoA) (HACD4), EC 1.1.1.35, 1.1.1.211
   H+ + 3-Oxodecanoyl-CoA + Nicotinamide adenine dinucleotide - reduced <=> Nicotinamide adenine dinucleotide + (S)-3-Hydroxydecanoyl-CoA  (cytoplasm)
   Genes: G_CUJ13030__46__1 or G_CUJ30406__46__1 or G_CUI54578__46__1 or G_CUI54578__46__1 or G_CUJ07188__46__1 or G_CUJ57488__46__1

34. Acetyl-CoA C-acyltransferase (decanoyl-CoA) (r) (ACACT5r), EC 2.3.1.9
   Acetyl-CoA + Decanoyl-CoA (n-C10:0CoA) <=> 3-Oxododecanoyl-CoA + Coenzyme A  (cytoplasm)
   Genes: G_CUI45724__46__1

35. 3-hydroxyacyl-CoA dehydrogenase (3-oxododecanoyl-CoA) (HACD5), EC 1.1.1.35, 1.1.1.211
   H+ + 3-Oxododecanoyl-CoA + Nicotinamide adenine dinucleotide - reduced <=> Nicotinamide adenine dinucleotide + (S)-3-Hydroxydodecanoyl-CoA  (cytoplasm)
   Genes: G_CUJ13030__46__1 or G_CUJ30406__46__1 or G_CUI54578__46__1 or G_CUI54578__46__1 or G_CUJ07188__46__1 or G_CUJ57488__46__1

36. Acetyl-CoA C-acyltransferase (dodecanoyl-CoA) (r) (ACACT6r), EC 2.3.1.9, 2.3.1.16
   Acetyl-CoA + Dodecanoyl-CoA (n-C12:0CoA) <=> 3-Oxotetradecanoyl-CoA + Coenzyme A  (cytoplasm)
   Genes: G_CUJ56751__46__1 or G_CUJ29240__46__1 or G_CUI54559__46__1 or G_CUI42530__46__1 or G_CUI42382__46__1 or G_CUJ07142__46__1 or G_CUJ07200__46__1 or G_CUJ57958__46__1 or G_CUI45724__46__1

37. 3-hydroxyacyl-CoA dehydrogenase (3-oxotetradecanoyl-CoA) (HACD6), EC 1.1.1.35, 1.1.1.211
   H+ + 3-Oxotetradecanoyl-CoA + Nicotinamide adenine dinucleotide - reduced <=> Nicotinamide adenine dinucleotide + (S)-3-Hydroxytetradecanoyl-CoA  (cytoplasm)
   Genes: G_CUJ13030__46__1 or G_CUJ30406__46__1 or G_CUI54578__46__1 or G_CUI54578__46__1 or G_CUJ07188__46__1 or G_CUJ57488__46__1

38. Acetyl-CoA C-acetyltransferase (ACACT1r), EC 2.3.1.9
   2 Acetyl-CoA <=> Acetoacetyl-CoA + Coenzyme A  (cytoplasm)
   Genes: G_CUI45724__46__1

39. 3-hydroxyacyl-CoA dehydrogenase (acetoacetyl-CoA) (HACD1), EC 1.1.1.35
   H+ + Acetoacetyl-CoA + Nicotinamide adenine dinucleotide - reduced <=> (S)-3-Hydroxybutanoyl-CoA + Nicotinamide adenine dinucleotide  (cytoplasm)
   Genes: G_CUJ13030__46__1 or G_CUJ30406__46__1 or G_CUJ07188__46__1 or G_CUJ57488__46__1 or G_CUI54578__46__1 or G_CUI45499__46__1 or G_CUJ07160__46__1

40. 3-hydroxyacyl-CoA dehydratase (3-hydroxybutanoyl-CoA) (ECOAH1), EC 4.2.1.150, 4.2.1.17, 4.2.1.55
   (S)-3-Hydroxybutanoyl-CoA <=> H2O + Crotonoyl-CoA  (cytoplasm)
   Genes: G_CUJ13229__46__1 or G_CUJ13166__46__1 or G_CUJ13166__46__1 or G_CUJ08756__46__1 or G_CUJ08756__46__1 or G_CUJ08756__46__1 or G_CUJ30071__46__1 or G_CUJ30071__46__1 or G_CUI54578__46__1 or G_CUJ07160__46__1 or G_CUJ07188__46__1 or G_CUJ07444__46__1 or G_CUI69402__46__1

41. Acyl-CoA dehydrogenase (butanoyl-CoA) (ACOAD1fr)
   Flavin adenine dinucleotide reduced + Crotonoyl-CoA => Butanoyl-CoA + Flavin adenine dinucleotide oxidized  (cytoplasm)
   Genes: G_CUI36943__46__1

42. Acyl-CoA dehydrogenase (butanoyl-CoA) (ACOAD1f), EC 1.3.99.3, 1.3.8.1, 1.3.99.-, 1.3.3.6, 1.3.8.7
   Butanoyl-CoA + Flavin adenine dinucleotide oxidized => Flavin adenine dinucleotide reduced + Crotonoyl-CoA  (cytoplasm)
   Genes: G_CUI36943__46__1

43. Acetyl-CoA:oxalate CoA-transferase (ACOXT)
   Acetyl-CoA + Oxalate <=> Acetate + Oxalyl-CoA  (cytoplasm)
   Genes: G_CUJ13049__46__1